Path2Models BMID000000142425: Dioxin degradation
Organism: Calothrix sp. PCC 6303
1 reaction and 2 genes.
The model assigns no subsystems; reactions are grouped by the KEGG pathway of their KEGG reaction, so a group may be only a fragment of its pathway. Arrows are two-way because the pipeline did not curate directions.

1. R03966 (MNXR59574_i), EC 5.3.2.-, 5.3.2.6
   (3E)-2-oxohex-3-enedioate <=> (3E)-2-oxohex-3-enedioate  (intracellular)
   Genes: Cal6303_0374 or Cal6303_0491

Genes: Cal6303_0374, Cal6303_0491